Pathway: Propanoate metabolism - Hymenobacter sp. DG25B
KEGG pathway hyd00640
Organism: Hymenobacter sp. DG25B (Prokaryotes > Bacteria > Bacteroidota > Hymenobacter)
Derived from the reference map by orthology, which does not show that the pathway is active here.
Class: Metabolism > Carbohydrate metabolism

Propanoyl-CoA metabolism, propanoyl-CoA => succinyl-CoA (module M00741, partly present)
Step 1: Propanoyl-CoA => (S)-Methylmalonyl-CoA. ATP + Propanoyl-CoA + HCO3- <=> ADP + Orthophosphate + (S)-Methylmalonyl-CoA (R01859, EC 6.4.1.3). Catalysed by propionyl-CoA carboxylase beta subunit: PK28_06090.
Step 2: (S)-Methylmalonyl-CoA <=> (R)-Methylmalonyl-CoA. (R)-Methylmalonyl-CoA <=> (S)-Methylmalonyl-CoA (R02765, EC 5.1.99.1). Catalysed by methylmalonyl-CoA/ethylmalonyl-CoA epimerase: PK28_12070.
Step 3: (R)-Methylmalonyl-CoA <=> Succinyl-CoA (R00833, EC 5.4.99.2). Catalysed by methylmalonyl-CoA mutase: PK28_14170, PK28_14175.

Further reactions
* Propenoyl-CoA <=> 3-Hydroxypropionyl-CoA. 3-Hydroxypropionyl-CoA <=> Propenoyl-CoA + H2O (R03045, EC 4.2.1.17). Catalysed by enoyl-CoA hydratase: PK28_09005.
* (Z)-But-2-ene-1,2,3-tricarboxylate <=> (2S,3R)-3-Hydroxybutane-1,2,3-tricarboxylate. (2S,3R)-3-Hydroxybutane-1,2,3-tricarboxylate <=> (Z)-But-2-ene-1,2,3-tricarboxylate + H2O (R04425, EC 4.2.1.99). Catalysed by aconitate hydratase A / 2-methylisocitrate dehydratase: PK28_07065.
* (2S,3R)-3-Hydroxybutane-1,2,3-tricarboxylate <=> Succinate. (2S,3R)-3-Hydroxybutane-1,2,3-tricarboxylate <=> Pyruvate + Succinate (R00409, EC 4.1.3.30). Catalysed by isocitrate/methylisocitrate lyase: PK28_13965.
* Propanoyl-CoA <=> Propionyladenylate. Propionyladenylate + CoA <=> AMP + Propanoyl-CoA (R00926, EC 6.2.1.1, 6.2.1.17). Catalysed by acetyl-CoA synthetase: PK28_09335; propionyl-CoA synthetase: prpE (PK28_09330).
* Propionyladenylate <=> Propanoate. ATP + Propanoate <=> Diphosphate + Propionyladenylate (R01354, EC 6.2.1.1, 6.2.1.17). Catalysed by acetyl-CoA synthetase: PK28_09335; propionyl-CoA synthetase: prpE.
* Propanoyl phosphate <=> Propanoyl-CoA. Propanoyl-CoA + Orthophosphate <=> Propanoyl phosphate + CoA (R00921, EC 2.3.1.8). Catalysed by phosphate acetyltransferase: PK28_06555.
* Thiamin diphosphate + 2-Oxobutanoate => 2-(alpha-Hydroxypropyl)thiamine diphosphate. 2-Oxobutanoate + Thiamin diphosphate <=> 2-(alpha-Hydroxypropyl)thiamine diphosphate + CO2 (R10996, EC 1.2.4.4). Catalysed by 2-oxoisovalerate dehydrogenase E1 component: PK28_10435.
* 2-(alpha-Hydroxypropyl)thiamine diphosphate + Enzyme N6-(lipoyl)lysine <=> Enzyme N6-(S-propyldihydrolipoyl)lysine + Thiamin diphosphate (R10997, EC 1.2.4.4). Catalysed by 2-oxoisovalerate dehydrogenase E1 component: PK28_10435.
* Enzyme N6-(dihydrolipoyl)lysine => Enzyme N6-(lipoyl)lysine. Enzyme N6-(dihydrolipoyl)lysine + NAD+ <=> Enzyme N6-(lipoyl)lysine + NADH + H+ (R07618, EC 1.8.1.4). Catalysed by dihydrolipoyl dehydrogenase: PK28_00265.
* Propanoate <=> Propanoyl phosphate. ATP + Propanoate <=> ADP + Propanoyl phosphate (R01353, EC 2.7.2.1). Catalysed by acetate kinase: PK28_06540.
* Acetyl-CoA => Malonyl-CoA. ATP + Acetyl-CoA + HCO3- <=> ADP + Orthophosphate + Malonyl-CoA (R00742, EC 6.4.1.2). Catalysed by acetyl-CoA carboxylase, biotin carboxylase subunit: PK28_09975, PK28_11310; acetyl-CoA carboxylase carboxyl transferase subunit alpha: PK28_10890; acetyl-CoA carboxylase biotin carboxyl carrier protein: PK28_11305.
* Succinate <=> Succinyl-CoA. ATP + Succinate + CoA <=> ADP + Orthophosphate + Succinyl-CoA (R00405, EC 6.2.1.5). Catalysed by succinyl-CoA synthetase alpha subunit: PK28_05070; succinyl-CoA synthetase beta subunit: sucC (PK28_07290).
* Methylglyoxal => Hydroxyacetone. Methylglyoxal + NADPH + H+ <=> Hydroxyacetone + NADP+ (R02528, EC 1.1.1.-). Catalysed by NADP-dependent alcohol dehydrogenase: PK28_07350.

Compounds on the reference map, across all species
Acetyl-CoA; Succinate; Thiamin diphosphate; Malonyl-CoA; Succinyl-CoA; beta-Alanine; Propanoyl-CoA; 2-Oxobutanoate; Glycerone phosphate; Propanoate; (S)-Lactate; 3-Oxopropanoate; (S)-Lactaldehyde; Propanal; Acrylic acid; Methylglyoxal; Propane-1,2-diol; (S)-Methylmalonyl-CoA; Propynoate; Lactoyl-CoA; Propenoyl-CoA; 3-Hydroxypropanoate; (R)-Methylmalonyl-CoA; Methylmalonate; 2-Methylcitrate; beta-Alanyl-CoA; Propanoyl phosphate; (Z)-But-2-ene-1,2,3-tricarboxylate; (2S,3R)-3-Hydroxybutane-1,2,3-tricarboxylate; Hydroxyacetone; 3-Hydroxypropionyl-CoA; Propane-1-ol; Propionyladenylate; 2-Hydroxybutanoic acid; 3-Oxopropionyl-CoA; (S)-Methylmalonate semialdehyde; Enzyme N6-(lipoyl)lysine; Enzyme N6-(dihydrolipoyl)lysine; 2-(alpha-Hydroxypropyl)thiamine diphosphate; Enzyme N6-(S-propyldihydrolipoyl)lysine; 2-Methyl-trans-aconitate

Related pathways
* Glycolysis / Gluconeogenesis; Citrate cycle (TCA cycle); Glycine, serine and threonine metabolism; Cysteine and methionine metabolism; Valine, leucine and isoleucine degradation; beta-Alanine metabolism; Pyruvate metabolism; Pantothenate and CoA biosynthesis
